Model Exported from COBRA Toolbox (davinsaviro/21soilGEMs): Phenazine biosynthesis
Organism: an organism or community that the file does not name
8 reactions and 8 genes.

1. (1R,6R)-1,4,5,5a,6,9-hexahydrophenazine-1,6-dicarboxylate:oxygen oxidoreductase
   Oxygen + (1R,6R)-1,4,5,5a,6,9-Hexahydrophenazine-1,6-dicarboxylate <=> Hydrogen peroxide + (1R,10aS)-1,4,10,10a-Tetrahydrophenazine-1,6-dicarboxylate  (cytoplasm)
   Genes: Cau_ji_chr_3214
   Note: Included by getKEGGModelForOrganism (using HMMs)

2. (1R,10aS)-1,4,10,10a-tetrahydrophenazine-1,6-dicarboxylate:oxygen oxidoreductase
   Oxygen + (1R,10aS)-1,4,10,10a-Tetrahydrophenazine-1,6-dicarboxylate <=> Hydrogen peroxide + (5aS)-5,5a-Dihydrophenazine-1,6-dicarboxylate  (cytoplasm)
   Genes: Cau_ji_chr_3214
   Note: Included by getKEGGModelForOrganism (using HMMs)

3. (1R,10aS)-1,4,10,10a-tetrahydrophenazine-1-carboxylate:oxygen oxidoreductase
   Oxygen + (1R,10aS)-1,4,10,10a-Tetrahydrophenazine-1-carboxylate <=> Hydrogen peroxide + (10aS)-10,10a-Dihydrophenazine-1-carboxylate  (cytoplasm)
   Genes: Cau_ji_chr_3214
   Note: Included by getKEGGModelForOrganism (using HMMs)

4. (1R)-1,4,5,10-tetrahydrophenazine-1-carboxylate:oxygen oxidoreductase
   Oxygen + (1R)-1,4,5,10-Tetrahydrophenazine-1-carboxylate => Hydrogen peroxide + 5,10-Dihydrophenazine-1-carboxylate  (cytoplasm)
   Genes: Cau_ji_chr_3214
   Note: Included by getKEGGModelForOrganism (using HMMs)

5. Anthranilate:CoA ligase (AMP-forming)
   ATP + CoA + Anthranilate <=> Diphosphate + AMP + Anthraniloyl-CoA  (cytoplasm)
   Genes: Cau_ji_chr_4143 or Cau_ji_chr_3392
   Note: Included by getKEGGModelForOrganism (using HMMs)

6. anthraniloyl-CoA:malonyl-CoA anthraniloyltransferase
   Anthraniloyl-CoA + L-Cysteinyl-protein <=> CoA + S-Anthraniloyl-L-cysteinyl-protein  (cytoplasm)
   Genes: Cau_ji_chr_1845
   Note: Included by getKEGGModelForOrganism (using HMMs)

7. Chorismate pyruvate-lyase (amino-accepting)
   L-Glutamine + Chorismate <=> Pyruvate + L-Glutamate + Anthranilate  (cytoplasm)
   Genes: Cau_ji_chr_2423 or Cau_ji_chr_2420 or Cau_ji_chr_0304 or Cau_ji_chr_2422
   Note: Included by getKEGGModelForOrganism (using HMMs)

8. (2S)-2-amino-4-deoxychorismate:L-glutamate aminotransferase
   L-Glutamate + 2-Amino-2-deoxyisochorismate <=> L-Glutamine + Chorismate  (cytoplasm)
   Genes: Cau_ji_chr_2420
   Note: Included by getKEGGModelForOrganism (using HMMs)